glucosinolate biosynthesis from hexahomomethionine in Oribacterium sp. P6A1
Subsystem of Oribacterium_sp._P6A1_[OrispP6A1_FD]-draft (thh32/MiMiC2), a genome-scale metabolic model of Oribacterium sp. P6A1. It holds 7 reactions and 4 genes.

1. L-Cysteine hydrogen-sulfide-lyase (deaminating; pyruvate-forming) (rxn00566_c0), EC 4.4.1.1, 4.2.1.15
   H2O + L-Cysteine => H+ + NH3 + Pyruvate + H2S  (cytosol)
   Genes: scaffold00001_21183_19894 or scaffold00010_11908_10769 or scaffold00010_40759_39485 or scaffold00010_13127_11967

2. L-Cystine L-Cysteine-lyase (deaminating) (rxn01735_c0), EC 4.4.1.1, 4.2.1.15
   H2O + L-Cystine <=> NH3 + Pyruvate + Thiocysteine  (cytosol)
   Genes: scaffold00001_21183_19894 or scaffold00010_11908_10769 or scaffold00010_40759_39485 or scaffold00010_13127_11967

3. Cystathionine L-homocysteine-lyase (deaminating) (rxn00950_c0), EC 4.4.1.13, 4.4.1.6, 4.4.1.8
   H2O + Cystathionine => NH3 + Pyruvate + Homocysteine  (cytosol)
   Genes: scaffold00010_13127_11967

4. Selenocystathionine L-homocysteine-lyase (deaminating) (rxn03379_c0), EC 4.4.1.13, 4.4.1.6, 4.4.1.8
   H2O + Selenocystathionine => NH3 + Pyruvate + Selenohomocysteine  (cytosol)
   Genes: scaffold00010_13127_11967

5. S-Alkyl-L-cysteine alkylthiol-lyase (deaminating) (rxn06282_c0), EC 4.4.1.13, 4.4.1.6, 4.4.1.8
   H2O + H+ + S-Alkyl-L-cysteine => NH3 + Pyruvate + Alkyl thiol  (cytosol)
   Genes: scaffold00010_13127_11967

6. RS-CH2-CH(NH3+)COO- thiol-lyase (deaminating) (rxn06404_c0), EC 4.4.1.13, 4.4.1.6, 4.4.1.8
   H2O + H+ + S-Aryl-L-cysteine => NH3 + Pyruvate + RSH  (cytosol)
   Genes: scaffold00010_13127_11967

7. L-cystathionine L-homocysteine-lyase (deaminating; pyruvate-forming) (rxn15166_c0), EC 4.4.1.13, 4.4.1.6, 4.4.1.8
   H2O + (2R)-2-azaniumyl-4-{[(2R)-2-azaniumyl-2-carboxylatoethyl]sulfanyl}butanoate => NH3 + Pyruvate + Homocysteine  (cytosol)
   Genes: scaffold00010_13127_11967

Genes: scaffold00001_21183_19894, scaffold00010_11908_10769, scaffold00010_40759_39485, scaffold00010_13127_11967